One subsystem of reduced_model_S3 (LewisLabUCSD/iCHO3K), a genome-scale metabolic model of an organism or community that the file does not name: 1428 reactions and 131 genes (part 8 of 8).

1261. Beta oxidation of long chain fatty acid
   h2o + o2 + CoA + NAD+ + c20:1 fatty acyl-coa → hydrogen peroxide + H+ + acetyl-coa + NADH + octadecenoyl-coa (n-c18:1coa)  (peroxisome)
   Genes: Acox1 and (Hsd17b4 or Ehhadh) and (Scp2 or LOC100753943 or LOC100754813)

1262. Fatty Acid Beta Oxidation (C24:1->C22:1), Peroxisomal
   h2o + o2 + CoA + NAD+ + nervonyl coenzyme a → hydrogen peroxide + H+ + acetyl-coa + NADH + Docosenoyl-CoA  (peroxisome)
   Genes: Acox1 and (Hsd17b4 or Ehhadh) and (Scp2 or LOC100753943 or LOC100754813)

1263. acyl-CoA oxidase (n-9,C24:1)
   o2 + nervonyl coenzyme a → hydrogen peroxide + trans,cis-2,15-tetracosadienoyl-coa  (peroxisome)
   Genes: Acox1

1264. 3-hydroxyacyl-CoA dehydratase (n-9,C24:1)
   h2o + trans,cis-2,15-tetracosadienoyl-coa ⇌ (3R,15Z)-3-hydroxytetracosenoyl-CoA(4-)  (peroxisome)
   Genes: Hsd17b4 or Ehhadh

1265. 3-hydroxyacyl-CoA dehydrogenase (n-9,C24:1)
   NAD+ + (3R,15Z)-3-hydroxytetracosenoyl-CoA(4-) → H+ + NADH + 3-oxo-docosa-7,10,13,16-all-cis-tetraenoyl-coa  (peroxisome)
   Genes: Hsd17b4 or Ehhadh

1266. acetyl-CoA C-acyltransferase (n-9,C24:1)
   CoA + 3-oxo-docosa-7,10,13,16-all-cis-tetraenoyl-coa → acetyl-coa + Docosenoyl-CoA  (peroxisome)
   Genes: LOC100754813 or LOC100753943

1267. Acyl Coenzyme A Oxidase
   o2 + 13z-eicosenoyl coenzyme a → hydrogen peroxide + trans,cis-2,13-eicosadienoyl coenzyme a  (peroxisome)
   Genes: Acox3 or Acox1

1268. Enoyl Coenzyme A Hydratase
   h2o + trans,cis-2,13-eicosadienoyl coenzyme a → 3(s)-hydroxy-13-cis-eicosenoyl coenzyme a  (peroxisome)
   Genes: Ehhadh

1269. 3-Hydroxyacyl Coenzyme A Dehydrogenase
   NAD+ + 3(s)-hydroxy-13-cis-eicosenoyl coenzyme a → H+ + NADH + (13Z)-3-oxoicosenoyl-CoA(4-)  (peroxisome)
   Genes: Hsd17b4 or Ehhadh

1270. Acetyl Coenzyme A C-Acyltransferase
   CoA + (13Z)-3-oxoicosenoyl-CoA(4-) → acetyl-coa + cis-vaccenoyl CoA  (peroxisome)
   Genes: LOC100754813

1271. Enoyl Coenzyme A Hydratase
   6 h2o + 6 CoA + 6 NAD+ + 5 FAD + 9e-tetradecenoyl coenzyme a → 7 acetyl-coa + 6 H+ + 6 NADH + 5 FADH2  (mitochondrion)
   Genes: Hsd17b10 or Acadvl or Acadl or Acadm or Echs1 or Hadhb or Acaa2 or Acad9

1272. Enoyl Coenzyme A Hydratase
   8 h2o + 8 CoA + 8 NAD+ + 7 FAD + 13z-octadecenoyl coenzyme a → 9 acetyl-coa + 8 H+ + 8 NADH + 7 FADH2  (mitochondrion)
   Genes: Hsd17b10 or Acadvl or Acadl or Acadm or Echs1 or Hadhb or Acaa2 or Acad9

1273. Enoyl Coenzyme A Hydratase
   8 h2o + 8 CoA + 8 NAD+ + 7 FAD + 9e-octadecenoic acid → 9 acetyl-coa + 8 H+ + 8 NADH + 7 FADH2  (mitochondrion)
   Genes: Hsd17b10 or Acadvl or Acadl or Acadm or Echs1 or Hadhb or Acaa2 or Acad9

1274. Enoyl Coenzyme A Hydratase
   8 h2o + 8 CoA + 8 NAD+ + 7 FAD + (7Z)-octadecenoyl-CoA → 9 acetyl-coa + 8 H+ + 8 NADH + 7 FADH2  (mitochondrion)
   Genes: Hsd17b10 or Acadvl or Acadl or Acadm or Echs1 or Hadhb or Acaa2 or Acad9

1275. Enoyl Coenzyme A Hydratase
   9 h2o + 9 CoA + 9 NAD+ + 8 FAD + 9z-eicosenoyl coenzyme a → 10 acetyl-coa + 9 H+ + 9 NADH + 8 FADH2  (mitochondrion)
   Genes: Hsd17b10 or Acadvl or Acadl or Acadm or Echs1 or Hadhb or Acaa2 or Acad9

1276. Enoyl Coenzyme A Hydratase
   9 h2o + 9 CoA + 9 NAD+ + 7 FAD + 8z,11z-eicosadienoyl coenzyme a → 10 acetyl-coa + 9 H+ + 9 NADH + 7 FADH2  (mitochondrion)
   Genes: Hsd17b10 or Acadvl or Acadl or Acadm or Echs1 or Hadhb or Acaa2 or Acad9

1277. Enoyl Coenzyme A Hydratase
   9 h2o + 9 CoA + 9 NAD+ + 6 FAD + 5z,8z,11z-eicosatrienoyl coenzyme a → 10 acetyl-coa + 9 H+ + 9 NADH + 6 FADH2  (mitochondrion)
   Genes: Hsd17b10 or Acadvl or Acadl or Acadm or Echs1 or Hadhb or Acaa2 or Acad9

1278. Enoyl Coenzyme A Hydratase
   10 h2o + 10 CoA + 10 NAD+ + 9 FAD + 11z-docosenoyl coenzyme a → 11 acetyl-coa + 10 H+ + 10 NADH + 9 FADH2  (mitochondrion)
   Genes: Hsd17b10 or Acadvl or Acadl or Acadm or Echs1 or Hadhb or Acaa2 or Acad9

1279. Enoyl Coenzyme A Hydratase
   9 h2o + 9 CoA + 9 NAD+ + 7 FAD + (11z,14z)-icosadienoyl coenzyme a → 10 acetyl-coa + 9 H+ + 9 NADH + 7 FADH2  (mitochondrion)
   Genes: Hsd17b10 or Acadvl or Acadl or Acadm or Echs1 or Hadhb or Acaa2 or Acad9

1280. Enoyl Coenzyme A Hydratase
   10 h2o + 10 CoA + 10 NAD+ + 8 FAD + 13z,16z-docosadienoyl coenzyme a → 11 acetyl-coa + 10 H+ + 10 NADH + 8 FADH2  (mitochondrion)
   Genes: Hsd17b10 or Acadvl or Acadl or Acadm or Echs1 or Hadhb or Acaa2 or Acad9

1281. Enoyl Coenzyme A Hydratase
   10 h2o + 10 CoA + 10 NAD+ + 7 FAD + 10z,13z,16z-docosatrienoyl coenzyme a → 11 acetyl-coa + 10 H+ + 10 NADH + 7 FADH2  (mitochondrion)
   Genes: Hsd17b10 or Acadvl or Acadl or Acadm or Echs1 or Hadhb or Acaa2 or Acad9

1282. Enoyl Coenzyme A Hydratase
   9 h2o + 9 CoA + 9 NAD+ + 6 FAD + 11z,14z,17z-eicosatrienoyl coenzyme a → 10 acetyl-coa + 9 H+ + 9 NADH + 6 FADH2  (mitochondrion)
   Genes: Hsd17b10 or Acadvl or Acadl or Acadm or Echs1 or Hadhb or Acaa2 or Acad9

1283. Enoyl Coenzyme A Hydratase
   10 h2o + 10 CoA + 10 NAD+ + 7 FAD + 13z,16z,19z-docosatrienoyl coenzyme a → 11 acetyl-coa + 10 H+ + 10 NADH + 7 FADH2  (mitochondrion)
   Genes: Hsd17b10 or Acadvl or Acadl or Acadm or Echs1 or Hadhb or Acaa2 or Acad9

1284. Enoyl Coenzyme A Hydratase
   10 h2o + 10 CoA + 10 NAD+ + 6 FAD + 10z,13z,16z,19z-docosatetraenoyl coenzyme a → 11 acetyl-coa + 10 H+ + 10 NADH + 6 FADH2  (mitochondrion)
   Genes: Hsd17b10 or Acadvl or Acadl or Acadm or Echs1 or Hadhb or Acaa2 or Acad9

1285. lipase, extracellular
   h2o + Diacylglycerol → H+ + rtotal c + monoacylglycerol 2  (extracellular space)
   Genes: Lipe

1286. Acylglycerol Lipase, extracellular
   h2o + monoacylglycerol 2 → H+ + glycerol + r total 2 position  (extracellular space)
   Genes: Lipe

1287. EC:6.2.1.3
   CoA + atp c10h12n5o13p3 + octadecenoate (n-c18:1) → amp c10h12n5o7p + diphosphate + 9-octadecenoyl-coa; cis-9-octadecenoyl-coa  (endoplasmic reticulum)
   Genes: LOC100773414 or Slc27a6 or Slc27a3 or Slc27a4 or Acsl1 or Slc27a2 or Acsl3

1288. fatty-acyl-CoA elongase (n-C20:1CoA)
   H+ + 9-octadecenoyl-coa; cis-9-octadecenoyl-coa + malonyl-coa → co2 + CoA + (11Z)-3-oxoicosa-11-enoyl-CoA  (endoplasmic reticulum)
   Genes: Elovl5 or LOC100763438

1289. Hydroxysteroid 17-Beta Dehydrogenase 2 (n-C20:1CoA)
   H+ + NADPH + (11Z)-3-oxoicosa-11-enoyl-CoA ⇌ NADP+ + 3(s)-hydroxy-11-cis-eicosenoyl-coa  (endoplasmic reticulum)

1290. Hydroxy-Acyl-CoA Dehydrogenase (n-C20:1CoA)
   3(s)-hydroxy-11-cis-eicosenoyl-coa ⇌ h2o + trans,cis-2,11-eicosadienoyl-coa  (endoplasmic reticulum)
   Genes: Ehhadh

1291. Trans-2,3-Enoyl-CoA Reductase (n-C20:1CoA)
   H+ + NADPH + trans,cis-2,11-eicosadienoyl-coa ⇌ NADP+ + cis-13-eicosenoyl-coa  (endoplasmic reticulum)
   Genes: Tecr or Tecrl

1292. fatty-acyl-CoA elongase (n-C22:1CoA)
   H+ + malonyl-coa + cis-13-eicosenoyl-coa → co2 + CoA + 3-oxo-13cis-docosenoyl-coa  (endoplasmic reticulum)
   Genes: Elovl1 or Elovl7 or Elovl5 or Elovl4 or Elovl3 or Elovl2 or LOC100763438

1293. transport into the mitochondria from cytosol (carnitine)
   propionyl-carnitine [cytosol] → propionyl-carnitine [mitochondrion]
   Genes: Slc25a20

1294. carnitine O-aceyltransferase, mitochondrial
   CoA + propionyl-carnitine → propanoyl-coa + l-carnitine  (mitochondrion)
   Genes: Crat

1295. Phytanoyl-CoA dioxygenase, peroxisomal, EC 1.14.11.18
   o2 + 2-oxoglutarate + phytanoyl-coa(4-) → co2 + succinate + 2-hydroxyphytanoyl-coa  (peroxisome)
   Genes: Phyh

1296. 2-Hydroxyphytanoyl Coenzyme A Lyase, EC 4.1.2
   2-hydroxyphytanoyl-coa → formyl-coa(4-) + pristanal c  (peroxisome)
   Genes: Hacl1

1297. aldehyde dehydrogenase (pristanal, NAD)
   h2o + NAD+ + pristanal c ⇌ 2 H+ + NADH + pristanic acid  (peroxisome)

1298. RE0578
   h2o + docosanoyl coenzyme a ⇌ CoA + H+ + behenate, docosanoate  (mitochondrion)
   Genes: LOC100772859 or Acot7

1299. Alpha-Methylacyl Coenzyme A Racemase
   25(s)-trihydroxycoprostanoyl coenzyme a ⇌ (25r)-3alpha,7alpha,12alpha-trihydroxy-5beta-cholestan-26-oyl coenzyme a  (mitochondrion)
   Genes: LOC100758278

1300. Alpha-Methylacyl Coenzyme A Racemase
   25(s)-trihydroxycoprostanoyl coenzyme a ⇌ 3alpha,7alpha,12alpha-trihydroxy-5beta-cholestanoyl-coa  (peroxisome)
   Genes: LOC100758278

1301. Enoyl Coenzyme A Hydratase
   h2o + trans-2-cis-8-tetradecadienoyl coenzyme a ⇌ (3s)-3-hydroxy-cis-8-tetradecenoyl coenzyme a  (mitochondrion)
   Genes: Echs1 or Hadha or Ehhadh

1302. 3-Hydroxyacyl Coenzyme A Dehydrogenase
   NAD+ + (3s)-3-hydroxy-cis-8-tetradecenoyl coenzyme a ⇌ H+ + NADH + 3-oxo-cis-8-tetradecenoyl coenzyme a  (mitochondrion)
   Genes: Hadha or Ehhadh or Hadh or Hsd17b10 or Hadhb

1303. Long-Chain-Fatty-Acid- Coenzyme A Ligase
   CoA + atp c10h12n5o13p3 + alpha-linolenic acid, c18:3, n-3 ⇌ amp c10h12n5o7p + diphosphate + (9Z,12Z,15Z-Octadecatrienoyl) coenzyme A  (endoplasmic reticulum)
   Genes: Slc27a2 or Acsl3

1304. Acyl Coenzyme A Oxidase
   o2 + tetracosahexaenoyl coenzyme a → hydrogen peroxide + trans-2-all-cis-6,9,12,15,18,21-tetracosaheptaenoyl coenzyme a  (peroxisome)
   Genes: Acox3 or Acox1

1305. Acyl Coenzyme A Oxidase
   o2 + tetracosapentaenoyl coenzyme a, n-6 → hydrogen peroxide + trans-2-all-cis-6,9,12,15,18-tetracosahexaenoyl coenzyme a  (peroxisome)
   Genes: Acox3 or Acox1

1306. Acyl Coenzyme A Oxidase
   o2 + 25(s)-trihydroxycoprostanoyl coenzyme a → hydrogen peroxide + 3alpha,7alpha,12alpha-trihydroxy-5beta-cholest-24-enoyl coenzyme a  (mitochondrion)
   Genes: Acox1

1307. Acyl Coenzyme A Oxidase
   o2 + 25(s)-trihydroxycoprostanoyl coenzyme a → hydrogen peroxide + 3alpha,7alpha,12alpha-trihydroxy-5beta-cholest-24-enoyl-coa  (peroxisome)
   Genes: Acox3 or Acox1

1308. Palmitate:CoA ligase (AMP-forming) Fatty acid metabolism EC:6.2.1.3
   CoA + atp c10h12n5o13p3 + hexadecanoate (n-c16:0) → amp c10h12n5o7p + diphosphate + palmitoyl-coa (n-c16:0coa)  (endoplasmic reticulum)
   Genes: Acsl4 or Acsl3 or Acsbg2 or Slc27a2 or Acsl1 or Acsl6 or Acsl5

1309. fatty-acyl-CoA elongase (n-C18:0CoA), EC 2.3.1.199
   H+ + palmitoyl-coa (n-c16:0coa) + malonyl-coa → co2 + CoA + 3-oxooctadecanoyl-coa(4-)  (endoplasmic reticulum)
   Genes: Elovl1 or Elovl7 or Elovl3 or Elovl4

1310. Hydroxysteroid 17-Beta Dehydrogenase 2 (n-C18:0CoA), EC 1.1.1.211, 1.1.1.330
   H+ + NADPH + 3-oxooctadecanoyl-coa(4-) ⇌ NADP+ + 3-hydroxyoctadecanoyl-coa(4-)  (endoplasmic reticulum)
   Genes: Hsd17b2 or Hsd17b12

1311. Hydroxy-Acyl-CoA Dehydrogenase (n-C18:0CoA)
   3-hydroxyoctadecanoyl-coa(4-) ⇌ h2o + trans-octadec-2-enoyl-coa  (endoplasmic reticulum)
   Genes: Hacd2 or Hacd1

1312. Octanoyl-CoA:L-carnitine O-octanoyltransferase EC:2.3.1.137
   CoA + octanoyl carnitine → l-carnitine + octanoyl-coa (n-c8:0coa)  (mitochondrion)
   Genes: Crat or Cpt2

1313. (5-Glutamyl)-peptide:amino-acid 5-glutamyltransferase Arachidonic acid metabolism EC:2.3.2.2, EC 3.4.19.14
   h2o + leukotriene c4 er ⇌ l-glutamate(1-) + leukotriene d4 er  (cytosol)
   Genes: Ggt5 or Ggt1

1314. 3-hydroxyacyl-CoA dehydrogenase (n-C10:0)
   NAD+ + (s)-3-hydroxydecanoyl-coa → H+ + NADH + 3-oxodecanoyl-coa  (mitochondrion)
   Genes: Hadha or Ehhadh or Hadh or Hsd17b10 or Hadhb

1315. acetyl-CoA C-acyltransferase (n-C10:0)
   CoA + 3-oxodecanoyl-coa → acetyl-coa + octanoyl-coa (n-c8:0coa)  (mitochondrion)
   Genes: Acaa2 or Hadhb or Scp2

1316. EC:6.2.1.3
   CoA + atp c10h12n5o13p3 + hexadecenoate (n-c16:1) → amp c10h12n5o7p + diphosphate + trans-hexadec-2-enoyl-coa  (endoplasmic reticulum)
   Genes: Acsl4 or Acsl3 or Acsbg2 or Slc27a2 or Acsl1 or Acsl6 or Acsl5

1317. Long-Chain-Fatty-Acid---Coa Ligase
   8 H+ + CoA + stearidonic acid c18:4, n-3 + atp c10h12n5o13p3 → amp c10h12n5o7p + diphosphate + stearoyl-coa (n-c18:0coa)  (endoplasmic reticulum)
   Genes: Slc27a1 or Slc27a4 or Acsl4 or Acsl3 or Acsbg2 or Slc27a2 or Acsl1 or Acsl6 or Acsl5 or Acsbg1 or Slc27a3

1318. EC:6.2.1.3
   CoA + atp c10h12n5o13p3 + octadecenoate (n-c18:1) → amp c10h12n5o7p + diphosphate + octadecenoyl-coa (n-c18:1coa)  (endoplasmic reticulum)
   Genes: Acsl4 or Acsl3 or Acsbg2 or Slc27a2 or Acsl1 or Acsl6 or Acsl5

1319. RE3224
   H+ + octadecenoyl-coa (n-c18:1coa) + malonyl-coa → co2 + CoA + (11Z)-3-oxoicosa-11-enoyl-CoA  (endoplasmic reticulum)
   Genes: LOC100763438 or Elovl5

1320. EC:6.2.1.3
   CoA + atp c10h12n5o13p3 + Linoleic Acid → amp c10h12n5o7p + diphosphate + linoleic coenzyme a  (endoplasmic reticulum)
   Genes: Acsl4 or Acsl3 or Acsbg2 or Slc27a2 or Acsl1 or Acsl6 or Acsl5

1321. RE3161R
   H+ + linoleic coenzyme a + malonyl-coa → co2 + CoA + 3-oxoeicosa-cis,cis-11,14-dienoyl coenzyme a  (endoplasmic reticulum)
   Genes: Elovl1 or Elovl2 or Elovl3 or Elovl4 or Elovl5 or LOC100763438 or Elovl7

1322. RE3162R
   H+ + NADPH + 3-oxoeicosa-cis,cis-11,14-dienoyl coenzyme a ⇌ NADP+ + (3s)-hydroxy-eicosa-cis,cis-11,14-dienoyl coenzyme a  (endoplasmic reticulum)
   Genes: Tecr

1323. RE3163R
   (3s)-hydroxy-eicosa-cis,cis-11,14-dienoyl coenzyme a ⇌ h2o + trans,cis,cis-2,11,14-eicosatrienoyl coenzyme a  (endoplasmic reticulum)
   Genes: Ehhadh

1324. linoleoyl-CoA:L-carnitine O-linoleoyltransferase
   l-carnitine + linoleic coenzyme a ⇌ CoA + linoleyl carnitine  (endoplasmic reticulum)
   Genes: Cpt1a and Cpt2

1325. EC:6.2.1.3
   CoA + atp c10h12n5o13p3 + alpha-linolenic acid, c18:3, n-3 → amp c10h12n5o7p + diphosphate + gamma-linolenoyl-coa  (endoplasmic reticulum)
   Genes: Acsl4 or Acsl3 or Acsbg2 or Slc27a2 or Acsl1 or Acsl6 or Acsl5

1326. fatty-acyl-CoA elongase (n-C20:31CoA)
   H+ + gamma-linolenoyl-coa + malonyl-coa → co2 + CoA + 3-oxo-dihomo-gama-linolenoyl-coa  (endoplasmic reticulum)
   Genes: Elovl7 or Elovl5

1327. Hydroxysteroid 17-Beta Dehydrogenase 2 (n-C20:31CoA)
   H+ + NADPH + 3-oxo-dihomo-gama-linolenoyl-coa ⇌ NADP+ + 3(s)-hydroxy-dihomo-gama-linolenoyl coenzyme a  (endoplasmic reticulum)
   Genes: Hsd17b12

1328. Hydroxy-Acyl-CoA Dehydrogenase (n-C20:31CoA)
   3(s)-hydroxy-dihomo-gama-linolenoyl coenzyme a ⇌ h2o + (2E,8Z,11Z,14Z)-icosatetraenoyl-CoA(4-)  (endoplasmic reticulum)
   Genes: Hacd3 or Hacd2 or Hacd1 or Hacd4

1329. EC:6.2.1.3
   CoA + atp c10h12n5o13p3 + gamma-linolenic acid → amp c10h12n5o7p + diphosphate + gamma-linolenoyl-coa  (endoplasmic reticulum)
   Genes: Acsl4 or Acsl3 or Acsbg2 or Slc27a2 or Acsl1 or Acsl6 or Acsl5

1330. EC:6.2.1.3, EC 6.2.1.15
   CoA + atp c10h12n5o13p3 + arachidonic acid → amp c10h12n5o7p + diphosphate + c20:4-coa  (endoplasmic reticulum)
   Genes: Acsl4 or Acsl3 or Acsbg2 or Slc27a2 or Acsl1 or Acsl6 or Acsl5

1331. fatty-acyl-CoA elongase (n-C22:4CoA)
   H+ + c20:4-coa + malonyl-coa → co2 + CoA + 3-oxo-cis-15-tetracosaenoyl-coa  (endoplasmic reticulum)
   Genes: Elovl5 or Elovl2

1332. RE3151R
   H+ + c20:4-coa + malonyl-coa → co2 + CoA + (7Z,10Z,13Z,16Z)-3-oxodocosatetraenoyl-CoA(4-)  (endoplasmic reticulum)
   Genes: Elovl1 or Elovl2 or Elovl3 or Elovl4 or Elovl5 or LOC100763438 or Elovl7

1333. RE3152R
   H+ + NADPH + (7Z,10Z,13Z,16Z)-3-oxodocosatetraenoyl-CoA(4-) ⇌ NADP+ + 3(s)-hydroxy-docosa-7,10,13,16-all-cis-tetraenoyl-coa  (endoplasmic reticulum)
   Genes: Tecr

1334. arachidonoyl-CoA:L-carnitine O-arachidonoyltransferase
   c20:4-coa + l-carnitine ⇌ CoA + c20:4 carnitine  (endoplasmic reticulum)
   Genes: Cpt1a and Cpt2

1335. EC:6.2.1.3
   CoA + atp c10h12n5o13p3 + hexadecenoate (n-c16:1) → amp c10h12n5o7p + diphosphate + hexadec-2-enoyl-CoA  (endoplasmic reticulum)
   Genes: Acsl4 or Acsl3 or Acsbg2 or Slc27a2 or Acsl1 or Acsl6 or Acsl5

1336. fatty-acyl-CoA elongase (n-C18:1CoA)
   H+ + hexadec-2-enoyl-CoA + malonyl-coa → co2 + CoA + 3-oxo-(9Z)-octadecenoyl-CoA  (endoplasmic reticulum)
   Genes: LOC100763438 or Elovl5

1337. Hydroxysteroid 17-Beta Dehydrogenase 2 (n-C18:1CoA)
   H+ + NADPH + 3-oxo-(9Z)-octadecenoyl-CoA ⇌ NADP+ + (S)-3-hyroxy-(9Z)-octadecenoyl-CoA  (endoplasmic reticulum)

1338. Hydroxy-Acyl-CoA Dehydrogenase (n-C18:1CoA)
   (S)-3-hyroxy-(9Z)-octadecenoyl-CoA ⇌ h2o + (2E,9Z)-octadecadienoyl-CoA(4-)  (endoplasmic reticulum)
   Genes: Ehhadh

1339. Malonoyl-CoA:L-carnitine O-malonoyltransferase
   H+ + l-carnitine + malonyl-coa ⇌ CoA + Malonylcarnitine  (endoplasmic reticulum)
   Genes: Cpt1a or Cpt2

1340. Malonoyl-CoA:L-carnitine O-malonoyltransferase
   CoA + Malonylcarnitine → H+ + l-carnitine + malonyl coa c24h33n7o19p3s  (mitochondrion)
   Genes: Crat or Cpt2

1341. Malonyl-CoA Decarboxylase, mitochondrial, EC 4.1.1.9
   H+ + malonyl coa c24h33n7o19p3s → acetyl-coa + co2  (mitochondrion)
   Genes: Mlycd

1342. Malonoyl-CoA:L-carnitine O-malonoyltransferase
   CoA + Malonylcarnitine → H+ + l-carnitine + malonyl coa c24h33n7o19p3s  (peroxisome)
   Genes: Crat or Crot

1343. carnitine dimethyl nonanoyl transferase, revsible, peroxisomal
   l-carnitine + 4,8 dimethylnonanoyl-coa ⇌ CoA + 4,8 dimethylnonanoyl carnitine  (peroxisome)
   Genes: Crat or Crot

1344. carnitine O-aceyltransferase, peroxisomal
   l-carnitine + propanoyl-coa ⇌ CoA + propionyl-carnitine  (peroxisome)
   Genes: Crat

1345. linoleoyl-CoA:L-carnitine O-linoleoyltransferase
   l-carnitine + linoleic coenzyme a → CoA + linoleyl carnitine  (peroxisome)
   Genes: Cpt1a and Cpt2

1346. Malonyl-CoA Decarboxylase peroxisomal, EC 4.1.1.9
   H+ + malonyl coa c24h33n7o19p3s → acetyl-coa + co2  (peroxisome)
   Genes: Mlycd

1347. mitochondrial acyl-CoA thioesterase (C18:4)
   h2o + glutaryl coenzyme a → CoA + H+ + glutarate  (mitochondrion)
   Genes: Acot9 or Acot13 or Them4

1348. 3-hydroxyacyl-CoA dehydratase (pristanoyl-CoA)
   h2o + trans-2,3-dehydropristanoyl coenzyme a ⇌ 3(r)-hydroxy-pristanoyl-coa  (peroxisome)
   Genes: Hsd17b4 or Ehhadh

1349. 3-hydroxyacyl-CoA dehydrogenase (pristanoyl-CoA)
   NAD+ + 3(r)-hydroxy-pristanoyl-coa → H+ + NADH + 3-ketopristanoyl-coa  (peroxisome)
   Genes: Hsd17b4 or Ehhadh

1350. propanoyl-CoA C-acyltransferase (pristanoyl-CoA)
   CoA + 3-ketopristanoyl-coa → propanoyl-coa + 4,8,12-Trimethyltridecanoyl-CoA  (peroxisome)
   Genes: Scp2 or Scp2d1

1351. Propionyl Coenzyme A C2-Trimethyltridecanoyltransferase
   CoA + 3-oxo-(2s,6r,10r)-trimethyl-hendecanoyl-coa ⇌ 4,8 dimethylnonanoyl-coa + propanoyl-coa  (peroxisome)
   Genes: Scp2

1352. alpha-Methylacyl-CoA racemase (trimethyltridecanoyl-CoA)
   4,8,12-Trimethyltridecanoyl-CoA ⇌ (4s,8r,12r)-trimethyl tridecanoyl-coa  (peroxisome)
   Genes: LOC100758278

1353. acyl-CoA oxidase (trimethyltridecanoyl-CoA)
   o2 + (4s,8r,12r)-trimethyl tridecanoyl-coa → hydrogen peroxide + (4r,8r,12r)-trimethyl-2e-tridecenoyl coenzyme a  (peroxisome)
   Genes: Acox3

1354. 3-hydroxyacyl-CoA dehydratase (trimethyltridecanoyl-CoA)
   h2o + (4r,8r,12r)-trimethyl-2e-tridecenoyl coenzyme a ⇌ 3(r)-hydroxy-(4r,8r,12r)-trimethyl-tridecanoyl coenzyme a  (peroxisome)
   Genes: Hsd17b4 or Ehhadh

1355. 3-hydroxyacyl-CoA dehydrogenase (trimethyltridecanoyl-CoA)
   NAD+ + 3(r)-hydroxy-(4r,8r,12r)-trimethyl-tridecanoyl coenzyme a → H+ + NADH + 3-oxo-(4r,8r,12r)-trimethyl-tridecanoyl coenzyme a  (peroxisome)
   Genes: Hsd17b4 or Ehhadh

1356. acetyl-CoA C-acyltransferase (trimethyltridecanoyl-CoA)
   CoA + 3-oxo-(4r,8r,12r)-trimethyl-tridecanoyl coenzyme a → acetyl-coa + (2r,6r,10r)-trimethyl-hendecanoyl coenzyme a  (peroxisome)
   Genes: LOC100754813 or LOC100753943

1357. alpha-Methylacyl-CoA racemase (trimethyl-tridecanoyl-CoA)
   (2r,6r,10r)-trimethyl-hendecanoyl coenzyme a ⇌ (2s,6r,10r)-trimethyl-hendecanoyl coenzyme a  (peroxisome)
   Genes: LOC100758278

1358. acyl-CoA oxidase (trimethyl-tridecanoyl-CoA)
   o2 + (2s,6r,10r)-trimethyl-hendecanoyl coenzyme a → hydrogen peroxide + (2s,6r,10r)-trimethyl-(2e)-hendecenoyl-coa  (peroxisome)
   Genes: Acox3

1359. 3-hydroxyacyl-CoA dehydratase (trimethyl-tridecanoyl-CoA)
   h2o + (2s,6r,10r)-trimethyl-(2e)-hendecenoyl-coa ⇌ 3(r)-hydroxy-(2s,6r,10)-trimethyl-hendecanoyl-coa  (peroxisome)
   Genes: Hsd17b4 or Ehhadh

1360. 3-hydroxyacyl-CoA dehydrogenase (trimethyl-tridecanoyl-CoA)
   NAD+ + 3(r)-hydroxy-(2s,6r,10)-trimethyl-hendecanoyl-coa → H+ + NADH + 3-oxo-(2s,6r,10r)-trimethyl-hendecanoyl-coa  (peroxisome)
   Genes: Hsd17b4 or Ehhadh

1361. propanoyl-CoA C-acyltransferase (trimethyltridecanoyl-CoA)
   CoA + 3-oxo-(2s,6r,10r)-trimethyl-hendecanoyl-coa → 4,8 dimethylnonanoyl-coa + propanoyl-coa  (peroxisome)
   Genes: Scp2 or Scp2d1

1362. 3-Hydroxyacyl Coenzyme A Dehydrogenase
   NAD+ + 3(r)-hydroxy-(2s,6r,10)-trimethyl-hendecanoyl coenzyme a ⇌ H+ + NADH + 3-oxo-(2s,6r,10r)-trimethyl-hendecanoyl-coa  (peroxisome)
   Genes: Hsd17b4 or Ehhadh

1363. Alpha-Methylacyl Coenzyme A Racemase
   (2s,6r,10r)-trimethyl-hendecanoyl coenzyme a ⇌ (2r,6r,10r)-trimethyl-hendecanoyl coenzyme a  (peroxisome)
   Genes: LOC100758278

1364. Acyl Coenzyme A Oxidase
   o2 + (2s,6r,10r)-trimethyl-hendecanoyl coenzyme a → hydrogen peroxide + (2s,6r,10r)-trimethyl-2e-hendecenoyl coenzyme a  (peroxisome)
   Genes: Acox3 or Acox1

1365. Enoyl Coenzyme A Hydratase
   h2o + (2s,6r,10r)-trimethyl-2e-hendecenoyl coenzyme a ⇌ 3(r)-hydroxy-(2s,6r,10)-trimethyl-hendecanoyl coenzyme a  (peroxisome)
   Genes: Ehhadh

1366. Acyl Coenzyme A Oxidase
   o2 + 4,8,12-Trimethyltridecanoyl-CoA → hydrogen peroxide + (4r,8r,12r)-trimethyl-2e-tridecenoyl coenzyme a  (peroxisome)
   Genes: Acox3 or Acox1

1367. 3-Hydroxyacyl Coenzyme A Dehydrogenase
   NAD+ + 3(r)-hydroxy-pristanoyl-coa ⇌ H+ + NADH + 3-oxopristanoyl coenzyme a  (peroxisome)
   Genes: Hsd17b4 or Ehhadh

1368. 4, 8, 12-Trimethyltridecanoyl Coenzyme A:Propanoyl Coenzyme A C2-4, 8, 12-Trimethyltridecanoyltransferase
   CoA + 3-oxopristanoyl coenzyme a → propanoyl-coa + 4,8,12-Trimethyltridecanoyl-CoA  (peroxisome)
   Genes: LOC100754813 or Myo5b

1369. acyl-CoA oxidase (n-6,C16:2)
   o2 + cis,cis-palmito-7,10-dienoyl coenzyme a → hydrogen peroxide + trans,cis,cis-2,7,10-hexadecatrienoyl-coa  (peroxisome)
   Genes: Acox1

1370. RE1517X
   FAD + cis,cis-palmito-7,10-dienoyl coenzyme a ⇌ FADH2 + trans,cis,cis-2,7,10-hexadecatrienoyl-coa  (peroxisome)
   Genes: Acox1 or Acox3

1371. 3-hydroxyacyl-CoA dehydratase (n-6,C16:2)
   h2o + trans,cis,cis-2,7,10-hexadecatrienoyl-coa ⇌ (3S)-3-Hydroxy-cis,cis-palmito-7,10-dienoyl-CoA  (peroxisome)
   Genes: Hsd17b4 or Ehhadh

1372. 3-hydroxyacyl-CoA dehydrogenase (n-6,C16:2)
   NAD+ + (3S)-3-Hydroxy-cis,cis-palmito-7,10-dienoyl-CoA → H+ + NADH + 3-oxo-(7Z,10Z)-hexadecadienoyl-CoA  (peroxisome)
   Genes: Hsd17b4 or Ehhadh

1373. acetyl-CoA C-acyltransferase (n-6,C16:2)
   CoA + 3-oxo-(7Z,10Z)-hexadecadienoyl-CoA → acetyl-coa + cis,cis-myristo-5,8-dienoyl coenzyme a  (peroxisome)
   Genes: LOC100754813 or LOC100753943

1374. acyl-CoA oxidase (n-6,C18:2)
   o2 + linoleic coenzyme a → hydrogen peroxide + trans,cis,cis-2,9,12-octadecatrienoyl coenzyme a  (peroxisome)
   Genes: Acox1

1375. RE1516X
   FAD + linoleic coenzyme a ⇌ FADH2 + trans,cis,cis-2,9,12-octadecatrienoyl coenzyme a  (peroxisome)
   Genes: Acox1 or Acox3

1376. 3-hydroxyacyl-CoA dehydratase (n-6,C18:2)
   h2o + trans,cis,cis-2,9,12-octadecatrienoyl coenzyme a ⇌ (3S)-3-Hydroxylinoleoyl-CoA  (peroxisome)
   Genes: Hsd17b4 or Ehhadh

1377. 3-hydroxyacyl-CoA dehydrogenase (n-6,C18:2)
   NAD+ + (3S)-3-Hydroxylinoleoyl-CoA → H+ + NADH + 3-oxolinoleoyl-coa; 3-oxo-(9z,12z)-9,12-octadecadienoyl coa  (peroxisome)
   Genes: Hsd17b4 or Ehhadh

1378. acetyl-CoA C-acyltransferase (n-6,C18:2)
   CoA + 3-oxolinoleoyl-coa; 3-oxo-(9z,12z)-9,12-octadecadienoyl coa → acetyl-coa + cis,cis-palmito-7,10-dienoyl coenzyme a  (peroxisome)
   Genes: LOC100754813 or LOC100753943

1379. acyl-CoA oxidase (n-6,C18:3)
   o2 + gamma-linolenoyl-coa → hydrogen peroxide + (2Z,6Z,9Z,12Z)-octadecatetraenoyl-CoA  (peroxisome)
   Genes: Acox1

1380. acyl-CoA oxidase (n-6,C20:3)
   o2 + dihomo-gamma-linolenyl coenzyme a → hydrogen peroxide + (2E,8Z,11Z,14Z)-icosatetraenoyl-CoA(4-)  (peroxisome)
   Genes: Acox1

1381. 3-hydroxyacyl-CoA dehydratase (n-6,C20:3)
   h2o + (2E,8Z,11Z,14Z)-icosatetraenoyl-CoA(4-) ⇌ 3(s)-hydroxy-dihomo-gama-linolenoyl coenzyme a  (peroxisome)
   Genes: Ehhadh

1382. 3-hydroxyacyl-CoA dehydrogenase (n-6,C20:3)
   NAD+ + 3(s)-hydroxy-dihomo-gama-linolenoyl coenzyme a → H+ + NADH + 3-oxo-dihomo-gama-linolenoyl-coa  (peroxisome)
   Genes: Hsd17b4 or Ehhadh

1383. acetyl-CoA C-acyltransferase (n-6,C20:3)
   CoA + 3-oxo-dihomo-gama-linolenoyl-coa → acetyl-coa + gamma-linolenoyl-coa  (peroxisome)
   Genes: LOC100754813 or LOC100753943 or Scp2

1384. peroxisomal acyl-CoA thioesterase (C18:31)
   h2o + gamma-linolenoyl-coa → H+ + CoA + gamma-linolenate  (peroxisome)
   Genes: Them5 or LOC100773433

1385. fatty-acid--CoA ligase (n-C18:31)
   CoA + atp c10h12n5o13p3 + gamma-linolenate → diphosphate + amp c10h12n5o7p + gamma-linolenoyl-coa  (peroxisome)
   Genes: Acsl1 or Acsl3 or Acsl4 or Acsl5 or Acsl6 or Acsbg1 or Acsbg2 or LOC100773414

1386. Acyl Coenzyme A Oxidase
   o2 + gamma-linolenoyl-coa → hydrogen peroxide + 2e,6z,9z,12z-octadecatetraenoyl coenzyme a  (peroxisome)
   Genes: Acox3 or Acox1

1387. peroxisomal acyl-CoA thioesterase (C18:13)
   h2o + linoleic coenzyme a → H+ + CoA + Linoleic Acid  (peroxisome)
   Genes: Them5 or LOC100773433

1388. fatty-acid--CoA ligase (n-C18:21)
   CoA + atp c10h12n5o13p3 + Linoleic Acid → diphosphate + amp c10h12n5o7p + linoleic coenzyme a  (peroxisome)
   Genes: Acsl1 or Acsl3 or Acsl4 or Acsl5 or Acsl6 or Acsbg1 or Acsbg2 or LOC100773414

1389. peroxisomal acyl-CoA thioesterase (C18:32)
   h2o + (9Z,12Z,15Z-Octadecatrienoyl) coenzyme A → H+ + CoA + alpha-linolenate  (peroxisome)
   Genes: Them5 or LOC100773433

1390. fatty-acid--CoA ligase (n-C18:32)
   CoA + atp c10h12n5o13p3 + alpha-linolenate → diphosphate + amp c10h12n5o7p + (9Z,12Z,15Z-Octadecatrienoyl) coenzyme A  (peroxisome)
   Genes: Acsl1 or Acsl3 or Acsl4 or Acsl5 or Acsl6 or Acsbg1 or Acsbg2 or LOC100773414

1391. peroxisomal acyl-CoA thioesterase (C20:31)
   h2o + dihomo-gamma-linolenyl coenzyme a → H+ + CoA + dihomo-gamma-linolenic acid (n-6)  (peroxisome)
   Genes: Them5 or LOC100773433

1392. fatty-acid--CoA ligase (n-C20:3)
   CoA + atp c10h12n5o13p3 + dihomo-gamma-linolenic acid (n-6) → diphosphate + amp c10h12n5o7p + dihomo-gamma-linolenyl coenzyme a  (peroxisome)
   Genes: Acsl1 or Acsl3 or Acsl4 or Acsl5 or Acsl6 or Acsbg2 or LOC100773414

1393. alpha-Methylacyl-CoA racemase (pristanoyl-CoA)
   pristanoyl-coa; 2,6,10,14-tetramethylpentadecanoyl-coa ⇌ (2s)-pristanoyl coenzyme a  (peroxisome)
   Genes: LOC100758278

1394. Alpha-Methylacyl Coenzyme A Racemase
   (2s)-pristanoyl coenzyme a ⇌ (2r)-pristanoyl coenzyme a  (peroxisome)
   Genes: LOC100758278

1395. Alpha-Methylacyl Coenzyme A Racemase
   (2r)-pristanoyl coenzyme a ⇌ pristanoyl-coa; 2,6,10,14-tetramethylpentadecanoyl-coa  (peroxisome)
   Genes: LOC100758278

1396. acyl-CoA oxidase (pristanoyl-CoA)
   o2 + (2s)-pristanoyl coenzyme a → hydrogen peroxide + trans-2,3-dehydropristanoyl coenzyme a  (peroxisome)
   Genes: Acox3 or Acox1

1397. electron transfer flavoprotein
   FADH2 + electron transfer flavoprotein oxidized → FAD + electron transfer flavoprotein reduced  (mitochondrion)
   Genes: Etfa and Etfb

1398. Electron transfer flavoprotein-ubiquinone oxidoreductase
   ubiquinone-10 + electron transfer flavoprotein reduced → ubiquinol-10 + electron transfer flavoprotein oxidized  (mitochondrion)
   Genes: Etfdh

1399. fatty-acid--CoA ligase, EC 6.2.1.3
   atp c10h12n5o13p3 + CoA + Linoleic Acid → amp c10h12n5o7p + diphosphate + linoleic coenzyme a  (cytosol)
   Genes: Acsl1 or Acsl3 or Acsbg1 or Acsl4 or Acsl6 or LOC100772169 or Acsbg2 or Acsl5 or LOC100773414 or Slc27a3

1400. acyl-CoA thioesterase (C18:13)
   h2o + linoleic coenzyme a → H+ + CoA + Linoleic Acid  (cytosol)
   Genes: Acot7 or Acot11 or Acot13 or LOC100773433

1401. Linoleoyl Coenzyme A, Ferrocytochrome B5:Oxygen Oxidoreductase (6, 7 Cis-Dehydrogenating)
   H+ + o2 + NADPH + linoleic coenzyme a → 2 h2o + NADP+ + gamma-linolenoyl-coa  (cytosol)
   Genes: Fads2 or Fads1 or Fads3

1402. acyl-CoA thioesterase (C18:31)
   h2o + gamma-linolenoyl-coa → H+ + CoA + gamma-linolenic acid  (cytosol)
   Genes: Acot7 or Acot11 or Acot13 or LOC100773433

1403. fatty-acid--CoA ligase
   atp c10h12n5o13p3 + CoA + gamma-linolenic acid → amp c10h12n5o7p + diphosphate + gamma-linolenoyl-coa  (cytosol)
   Genes: Acsl1 or Acsl3 or Acsbg1 or Acsl4 or Acsl6 or LOC100772169 or Acsbg2 or Acsl5 or LOC100773414 or Slc27a3

1404. fatty-acid--CoA ligase
   atp c10h12n5o13p3 + CoA + dihomo-gamma-linolenic acid (n-6) → amp c10h12n5o7p + diphosphate + dihomo-gamma-linolenyl coenzyme a  (cytosol)
   Genes: Acsl1 or Acsl3 or Acsl4 or Acsl5 or Acsl6 or Acsbg2 or LOC100773414

1405. acyl-CoA thioesterase (C20:31)
   h2o + dihomo-gamma-linolenyl coenzyme a → H+ + CoA + dihomo-gamma-linolenic acid (n-6)  (cytosol)
   Genes: Acot7 or Acot11 or Acot13 or LOC100773433

1406. HMR 2380
   H+ + o2 + NADPH + dihomo-gamma-linolenyl coenzyme a → 2 h2o + NADP+ + c20:4-coa  (cytosol)
   Genes: Fads2 or Fads1 or Fads3

1407. acyl-CoA thioesterase (C20:4)
   h2o + c20:4-coa → H+ + CoA + arachidonic acid  (cytosol)
   Genes: Acot7 or Acot11 or Acot13 or LOC100773433

1408. fatty-acid--CoA ligase, EC 6.2.1.15
   atp c10h12n5o13p3 + CoA + arachidonic acid → amp c10h12n5o7p + diphosphate + c20:4-coa  (cytosol)
   Genes: Acsl1 or Acsl5 or Acsl6

1409. fatty-acid--CoA ligase
   atp c10h12n5o13p3 + CoA + docosa-4,7,10,13,16-pentaenoic acid (n-6) → amp c10h12n5o7p + diphosphate + docosa-4,7,10,13,16-pentaenoyl coenzyme a  (cytosol)
   Genes: Acsl1 or Acsl3 or Slc27a2 or Slc27a2 or Acsl4 or Acsl6 or LOC100772169 or Acsbg2 or Acsl5 or LOC100773414

1410. Palmitoyl Coenzyme A Hydrolase
   h2o + docosa-4,7,10,13,16-pentaenoyl coenzyme a → H+ + CoA + docosa-4,7,10,13,16-pentaenoic acid (n-6)  (cytosol)
   Genes: LOC100753222 or LOC100753824 or Acot7 or Baat or LOC100756541 or Them5 or Them4 or LOC100772859 or LOC100773433 or LOC118238884

1411. fatty-acid--CoA ligase
   atp c10h12n5o13p3 + CoA + cervonic acid, c22:6 n-3 → amp c10h12n5o7p + diphosphate + cervonyl coenzyme a  (cytosol)
   Genes: Acsl3 or Acsl1

1412. acyl-coenzyme A thioesterase (n-C22:6CoA)
   h2o + cervonyl coenzyme a → H+ + CoA + cervonic acid, c22:6 n-3  (cytosol)
   Genes: Acot7 or Acot11 or Acot13 or LOC100773433

1413. fatty-acid--CoA ligase
   atp c10h12n5o13p3 + CoA + tetracosatetraenoic acid n-6 → amp c10h12n5o7p + diphosphate + tetracosatetraenoyl coenzyme a  (cytosol)
   Genes: Slc27a1 or Slc27a2 or Slc27a3 or Slc27a4 or Slc27a5 or Slc27a6

1414. Palmitoyl Coenzyme A Hydrolase
   h2o + tetracosatetraenoyl coenzyme a → H+ + CoA + tetracosatetraenoic acid n-6  (cytosol)
   Genes: LOC100753222 or LOC100753824 or Acot7 or Baat or LOC100756541 or Them5 or Them4 or LOC100772859 or LOC100773433 or LOC118238884

1415. fatty-acid--CoA ligase
   atp c10h12n5o13p3 + CoA + tetracosapentaenoic acid, n-6 → amp c10h12n5o7p + diphosphate + tetracosapentaenoyl coenzyme a, n-6  (cytosol)
   Genes: Slc27a1 or Slc27a2 or Slc27a3 or Slc27a4 or Slc27a5 or Slc27a6

1416. Palmitoyl Coenzyme A Hydrolase
   h2o + tetracosapentaenoyl coenzyme a, n-6 → H+ + CoA + tetracosapentaenoic acid, n-6  (cytosol)
   Genes: LOC100753222 or LOC100753824 or Acot7 or Baat or LOC100756541 or Them5 or Them4 or LOC100772859 or LOC100773433 or LOC118238884

1417. fatty-acid--CoA ligase
   atp c10h12n5o13p3 + CoA + tetracosapentaenoic acid, n-3 → amp c10h12n5o7p + diphosphate + tetracosapentaenoyl coenzyme a, n-3  (cytosol)
   Genes: Slc27a1 or Slc27a2 or Slc27a3 or Slc27a4 or Slc27a5 or Slc27a6

1418. Palmitoyl Coenzyme A Hydrolase
   h2o + tetracosapentaenoyl coenzyme a, n-3 → H+ + CoA + tetracosapentaenoic acid, n-3  (cytosol)
   Genes: LOC100753222 or LOC100753824 or Acot7 or Baat or LOC100756541 or Them5 or Them4 or LOC100772859 or LOC100773433 or LOC118238884

1419. fatty-acid--CoA ligase
   atp c10h12n5o13p3 + CoA + tetracosahexaenoic acid, n-3 → amp c10h12n5o7p + diphosphate + tetracosahexaenoyl coenzyme a  (cytosol)
   Genes: Slc27a1 or Slc27a2 or Slc27a3 or Slc27a4 or Slc27a5 or Slc27a6

1420. Palmitoyl Coenzyme A Hydrolase
   h2o + tetracosahexaenoyl coenzyme a → H+ + CoA + tetracosahexaenoic acid, n-3  (cytosol)
   Genes: LOC100753222 or LOC100753824 or Acot7 or Baat or LOC100756541 or Them5 or Them4 or LOC100772859 or LOC100773433 or LOC118238884

1421. Long-Chain-Fatty-Acid Coenzyme A Ligase
   atp c10h12n5o13p3 + CoA + 10z-heptadecenoic acid ⇌ amp c10h12n5o7p + diphosphate + 10z-heptadecenoyl coenzyme a  (cytosol)
   Genes: Acsl4 or Acsbg1 or Acsl3 or Acsbg2 or Slc27a2 or Acsl1 or Acsl6 or Acsl5

1422. Palmitoyl Coenzyme A Hydrolase
   h2o + 10z-heptadecenoyl coenzyme a → H+ + CoA + 10z-heptadecenoic acid  (cytosol)
   Genes: LOC100753222 or LOC100753824 or Acot7 or Baat or LOC100756541 or Them5 or Them4 or LOC100772859 or LOC100773433 or LOC118238884

1423. Long-Chain-Fatty-Acid Coenzyme A Ligase
   atp c10h12n5o13p3 + CoA + 9z-heptadecenoic acid ⇌ amp c10h12n5o7p + diphosphate + 9z-heptadecenoyl coenzyme a  (cytosol)
   Genes: Acsl4 or Acsbg1 or Acsl3 or Acsbg2 or Slc27a2 or Acsl1 or Acsl6 or Acsl5

1424. Palmitoyl Coenzyme A Hydrolase
   h2o + 9z-heptadecenoyl coenzyme a → H+ + CoA + 9z-heptadecenoic acid  (cytosol)
   Genes: LOC100753222 or LOC100753824 or Acot7 or Baat or LOC100756541 or Them5 or Them4 or LOC100772859 or LOC100773433 or LOC118238884

1425. Long-Chain-Fatty-Acid Coenzyme A Ligase
   atp c10h12n5o13p3 + CoA + tricosanoic acid ⇌ amp c10h12n5o7p + diphosphate + tricosanoyl coenzyme a  (cytosol)
   Genes: Acsl4 or Acsbg1 or Acsl3 or Acsbg2 or Slc27a2 or Acsl1 or Acsl6 or Acsl5

1426. Palmitoyl Coenzyme A Hydrolase
   h2o + tricosanoyl coenzyme a → H+ + CoA + tricosanoic acid  (cytosol)
   Genes: LOC100753222 or LOC100753824 or Acot7 or Baat or LOC100756541 or Them5 or Them4 or LOC100772859 or LOC100773433 or LOC118238884

1427. Long-Chain-Fatty-Acid Coenzyme A Ligase
   atp c10h12n5o13p3 + CoA + 11z,14z-eicosadienoic acid ⇌ amp c10h12n5o7p + diphosphate + cis,cis-11,14-eicosadienoyl-coa  (cytosol)
   Genes: Acsl4 or Acsbg1 or Acsl3 or Acsbg2 or Slc27a2 or Acsl1 or Acsl6 or Acsl5

1428. Palmitoyl Coenzyme A Hydrolase
   h2o + cis,cis-11,14-eicosadienoyl-coa → H+ + CoA + 11z,14z-eicosadienoic acid  (cytosol)
   Genes: LOC100753222 or LOC100753824 or Acot7 or Baat or LOC100756541 or Them5 or Them4 or LOC100772859 or LOC100773433 or LOC118238884

Subsystem: FATTY ACID METABOLISM